Phenylpropanoid biosynthesis in Pseudomonas aeruginosa
Subsystem of Pseudomonas_aeruginosa_UCBPP-PA14_SEED_model (liaochen1988/Source_code_for_Pseudomonas_Metabolomics_Paper), a genome-scale metabolic model of Pseudomonas aeruginosa. It holds 5 reactions and 2 genes.
The model file names no subsystems; reactions are grouped by the subsystem or pathway that their identifiers have in BiGG, VMH, KEGG or MetaCyc, so a group may be only a fragment of its pathway.

1. sinapoyl aldehyde:NAD oxidoreductase (rxn05142_c0), EC 1.2.1.68
   H2O + NAD + Sinapaldehyde <=> NADH + 2 H+ + Sinapate  (cytosol_0)
   Genes: fig|287.6656.peg.5179

2. sinapoyl aldehyde:NADP oxidoreductase (rxn05143_c0), EC 1.2.1.68
   H2O + NADP + Sinapaldehyde <=> NADPH + 2 H+ + Sinapate  (cytosol_0)
   Genes: fig|287.6656.peg.5179

3. Coniferyl aldehyde:NAD oxidoreductase (rxn03970_c0), EC 1.2.1.68
   H2O + NAD + Ferulaldehyde <=> NADH + 2 H+ + Ferulate  (cytosol_0)
   Genes: fig|287.6656.peg.5179

4. Coniferyl aldehyde:NADP oxidoreductase (rxn03971_c0), EC 1.2.1.68
   H2O + NADP + Ferulaldehyde <=> NADPH + 2 H+ + Ferulate  (cytosol_0)
   Genes: fig|287.6656.peg.5179

5. Caffeoyl CoA quinate O 3 4 dihydroxycinnamoyltransferase (rxn01429_c0), EC 2.3.1.133, 2.3.1.99, 3.1.2.-
   Quinate + Caffeoyl-CoA <=> CoA + Chlorogenate  (cytosol_0)
   Genes: fig|287.6656.peg.4381